N10-formyl-tetrahydrofolate biosynthesis in an organism or community that the file does not name
Subsystem of soybeangeorge (diCenzo-Lab/011_2023_Soybean_FBA), a genome-scale metabolic model of an organism or community that the file does not name. It holds 7 reactions and 37 genes.
The model file names no subsystems; reactions are grouped by the subsystem or pathway that their identifiers have in BiGG, VMH, KEGG or MetaCyc, so a group may be only a fragment of its pathway.

1. HOMOCYSMETB12-RXN p
   5-METHYL-THF p + HOMO-CYS p → THF p + MET p  (plastid)

2. GLYOHMETRANS-RXN p
   THF p + SER p ⇌ H2O + GLY p + METHYLENE-THF p  (plastid)
   Genes: GN7V-64595 or GN7V-65272 or GN7V-66551 or GN7V-41277 or GN7V-43993 or GN7V-46375 or GN7V-47833 or GN7V-48482 or GN7V-51431 or GN7V-52617 or GN7V-52972 or GN7V-54123 or GN7V-56574 or GN7V-59189 or GN7V-60271 or GN7V-61285 or GN7V-63027 or GN7V-63134 or GN7V-63905

3. METHYLENETHFDEHYDROG-NADP-RXN c
   NADP+ + METHYLENE-THF c → NADPH + 5-10-METHENYL-THF c  (cytosol)
   Genes: GN7V-54231 or GN7V-63140 or GN7V-48615 or GN7V-54620 or GN7V-60292 or GN7V-53465 or GN7V-47234 or GN7V-53150

4. METHENYLTHFCYCLOHYDRO-RXN c
   H2O + 5-10-METHENYL-THF c → H+ + 10-FORMYL-THF c  (cytosol)
   Genes: GN7V-63140 or GN7V-60292 or GN7V-54620 or GN7V-54231 or GN7V-53465 or GN7V-53150 or GN7V-48615 or GN7V-47234 or GN7V-47234 or GN7V-48615 or GN7V-53150 or GN7V-53465 or GN7V-54231 or GN7V-54620 or GN7V-60292 or GN7V-63140

5. 1.5.1.20-RXN c
   H+ + NADH + METHYLENE-THF c → NAD c + 5-METHYL-THF c  (cytosol)
   Genes: GN7V-52161 or GN7V-63761

6. THYMIDYLATESYN-RXN m
   DUMP m + METHYLENE-THF m → 7,8-dihydrofolate monoglutamate + TMP m  (mitochondrion)
   Genes: GN7V-54769 or GN7V-59039 or GN7V-62268 or GN7V-62526 or G-7081

7. 5,6,7,8-Tetrahydrofolate:NADP+ oxidoreductase
   H+ + 7,8-dihydrofolate monoglutamate + NADPH m → NADP m + THF m  (mitochondrion)
   Genes: G-7081 or GN7V-65138 or GN7V-66144 or GN7V-67142 or GN7V-62526 or GN7V-59039 or GN7V-54769 or GN7V-62268 or G-7081

Genes: GN7V-52161, GN7V-63761, G-7081, GN7V-65138, GN7V-66144, GN7V-67142, GN7V-62526, GN7V-59039, GN7V-54769, GN7V-62268, GN7V-64595, GN7V-65272, GN7V-66551, GN7V-41277, GN7V-43993, GN7V-46375, GN7V-47833, GN7V-48482, GN7V-51431, GN7V-52617, GN7V-52972, GN7V-54123, GN7V-56574, GN7V-59189, GN7V-60271, GN7V-61285, GN7V-63027, GN7V-63134, GN7V-63905, GN7V-63140, GN7V-60292, GN7V-54620, GN7V-54231, GN7V-53465, GN7V-53150, GN7V-48615, GN7V-47234